A KEGG organism pathway
Organism: Novosphingobium ginsenosidimutans (Prokaryotes > Bacteria > Alphaproteobacteria > Novosphingobium) (part 1 of 3)
Genes are placed on KEGG's reference pathway by orthology. The organism may not use every step.

## Reaction sequence 1
1) Pyruvate <=> (S)-2-Acetolactate. (S)-2-Acetolactate + CO2 <=> 2 Pyruvate (R00226, EC 2.2.1.6). Catalysed by acetolactate synthase I/II/III large subunit: FRF71_12985, ilvB (FRF71_14225); acetolactate synthase I/III small subunit: ilvN (FRF71_14230).
2) (S)-2-Acetolactate <=> 3-Hydroxy-3-methyl-2-oxobutanoic acid (R05071, EC 1.1.1.86). Catalysed by ketol-acid reductoisomerase: ilvC (FRF71_14235).
3) 3-Hydroxy-3-methyl-2-oxobutanoic acid <=> (R)-2,3-Dihydroxy-3-methylbutanoate. (R)-2,3-Dihydroxy-3-methylbutanoate + NADP+ <=> 3-Hydroxy-3-methyl-2-oxobutanoic acid + NADPH + H+ (R04440, EC 1.1.1.86). Catalysed by ketol-acid reductoisomerase: ilvC.
  Alternative to steps 2-3: (S)-2-Acetolactate => (R)-2,3-Dihydroxy-3-methylbutanoate. (R)-2,3-Dihydroxy-3-methylbutanoate + NADP+ <=> (S)-2-Acetolactate + NADPH + H+ (R04439, EC 1.1.1.86). Catalysed by ketol-acid reductoisomerase: ilvC.
4) (R)-2,3-Dihydroxy-3-methylbutanoate <=> 3-Methyl-2-oxobutanoic acid. (R)-2,3-Dihydroxy-3-methylbutanoate <=> 3-Methyl-2-oxobutanoic acid + H2O (R04441, EC 4.2.1.9). Catalysed by dihydroxy-acid dehydratase: ilvD (FRF71_00380).
5) 3-Methyl-2-oxobutanoic acid <=> L-Valine. L-Valine + 2-Oxoglutarate <=> 3-Methyl-2-oxobutanoic acid + L-Glutamate (R01214, EC 2.6.1.42). Catalysed by branched-chain amino acid aminotransferase: FRF71_00260, FRF71_01050.
6) New starting compound: 2-Oxobutanoate <=> (S)-2-Aceto-2-hydroxybutanoate. Pyruvate + 2-Oxobutanoate <=> (S)-2-Aceto-2-hydroxybutanoate + CO2 (R08648, EC 2.2.1.6). Catalysed by acetolactate synthase I/II/III large subunit: FRF71_12985, ilvB; acetolactate synthase I/III small subunit: ilvN.
7) (S)-2-Aceto-2-hydroxybutanoate <=> (R)-3-Hydroxy-3-methyl-2-oxopentanoate (R05069, EC 1.1.1.86). Catalysed by ketol-acid reductoisomerase: ilvC.
8) (R)-3-Hydroxy-3-methyl-2-oxopentanoate <=> (R)-2,3-Dihydroxy-3-methylpentanoate. (R)-2,3-Dihydroxy-3-methylpentanoate + NADP+ <=> (R)-3-Hydroxy-3-methyl-2-oxopentanoate + NADPH + H+ (R05068, EC 1.1.1.86). Catalysed by ketol-acid reductoisomerase: ilvC.
9) (R)-2,3-Dihydroxy-3-methylpentanoate <=> (S)-3-Methyl-2-oxopentanoic acid. (R)-2,3-Dihydroxy-3-methylpentanoate <=> (S)-3-Methyl-2-oxopentanoic acid + H2O (R05070, EC 4.2.1.9). Catalysed by dihydroxy-acid dehydratase: ilvD.
10) (S)-3-Methyl-2-oxopentanoic acid <=> L-Isoleucine. L-Isoleucine + 2-Oxoglutarate <=> (S)-3-Methyl-2-oxopentanoic acid + L-Glutamate (R02199, EC 2.6.1.42). Catalysed by branched-chain amino acid aminotransferase: FRF71_00260, FRF71_01050.

## Reaction sequence 2
1) 5-Phospho-alpha-D-ribose 1-diphosphate <=> 1-(5-Phospho-D-ribosyl)-ATP. 1-(5-Phospho-D-ribosyl)-ATP + Diphosphate <=> ATP + 5-Phospho-alpha-D-ribose 1-diphosphate (R01071, EC 2.4.2.17). Catalysed by ATP phosphoribosyltransferase: FRF71_14980; ATP phosphoribosyltransferase regulatory subunit: FRF71_02575.
2) 1-(5-Phospho-D-ribosyl)-ATP <=> Phosphoribosyl-AMP. 1-(5-Phospho-D-ribosyl)-ATP + H2O <=> Phosphoribosyl-AMP + Diphosphate (R04035, EC 3.6.1.31). Catalysed by phosphoribosyl-ATP pyrophosphohydrolase: FRF71_05590.
3) Phosphoribosyl-AMP <=> 5-(5-Phospho-D-ribosylaminoformimino)-1-(5-phosphoribosyl)-imidazole-4-carboxamide. Phosphoribosyl-AMP + H2O <=> 5-(5-Phospho-D-ribosylaminoformimino)-1-(5-phosphoribosyl)-imidazole-4-carboxamide (R04037, EC 3.5.4.19). Catalysed by phosphoribosyl-AMP cyclohydrolase: hisI (FRF71_13835).
4) 5-(5-Phospho-D-ribosylaminoformimino)-1-(5-phosphoribosyl)-imidazole-4-carboxamide <=> N-(5'-Phospho-D-1'-ribulosylformimino)-5-amino-1-(5''-phospho-D-ribosyl)-4-imidazolecarboxamide (R04640, EC 5.3.1.16). Catalysed by phosphoribosylformimino-5-aminoimidazole carboxamide ribotide isomerase: hisA (FRF71_05600).
5) N-(5'-Phospho-D-1'-ribulosylformimino)-5-amino-1-(5''-phospho-D-ribosyl)-4-imidazolecarboxamide <=> D-erythro-1-(Imidazol-4-yl)glycerol 3-phosphate. N-(5'-Phospho-D-1'-ribulosylformimino)-5-amino-1-(5''-phospho-D-ribosyl)-4-imidazolecarboxamide + L-Glutamine <=> D-erythro-1-(Imidazol-4-yl)glycerol 3-phosphate + 1-(5'-Phosphoribosyl)-5-amino-4-imidazolecarboxamide + L-Glutamate (R04558, EC 4.3.2.10). Catalysed by imidazole glycerol-phosphate synthase subunit HisF: hisF (FRF71_05595); imidazole glycerol-phosphate synthase subunit HisH: hisH (FRF71_05605).
6) D-erythro-1-(Imidazol-4-yl)glycerol 3-phosphate <=> 3-(Imidazol-4-yl)-2-oxopropyl phosphate. D-erythro-1-(Imidazol-4-yl)glycerol 3-phosphate <=> 3-(Imidazol-4-yl)-2-oxopropyl phosphate + H2O (R03457, EC 4.2.1.19). Catalysed by imidazoleglycerol-phosphate dehydratase: hisB (FRF71_05610).
7) 3-(Imidazol-4-yl)-2-oxopropyl phosphate <=> L-Histidinol phosphate. L-Histidinol phosphate + 2-Oxoglutarate <=> 3-(Imidazol-4-yl)-2-oxopropyl phosphate + L-Glutamate (R03243, EC 2.6.1.9). Catalysed by histidinol-phosphate aminotransferase: FRF71_01860.
8) L-Histidinol phosphate <=> L-Histidinol. L-Histidinol phosphate + H2O <=> L-Histidinol + Orthophosphate (R03013, EC 3.1.3.15). Catalysed by histidinol-phosphatase: FRF71_06925.
9) L-Histidinol <=> L-Histidinal. L-Histidinol + NAD+ <=> L-Histidinal + NADH + H+ (R03012, EC 1.1.1.23). Catalysed by histidinol dehydrogenase: hisD (FRF71_14985).
10) L-Histidinal <=> L-Histidine. L-Histidinal + H2O + NAD+ <=> L-Histidine + NADH + H+ (R01163, EC 1.1.1.23). Catalysed by histidinol dehydrogenase: hisD.

## Reaction sequence 3
1) Phosphoenolpyruvate + D-Erythrose 4-phosphate <=> 2-Dehydro-3-deoxy-D-arabino-heptonate 7-phosphate. Phosphoenolpyruvate + D-Erythrose 4-phosphate + H2O <=> 2-Dehydro-3-deoxy-D-arabino-heptonate 7-phosphate + Orthophosphate (R01826, EC 2.5.1.54). Catalysed by 3-deoxy-7-phosphoheptulonate synthase: FRF71_01110.
2) 2-Dehydro-3-deoxy-D-arabino-heptonate 7-phosphate <=> 3-Dehydroquinate. 2-Dehydro-3-deoxy-D-arabino-heptonate 7-phosphate <=> 3-Dehydroquinate + Orthophosphate (R03083, EC 4.2.3.4). Catalysed by 3-dehydroquinate synthase: FRF71_11485.
3) 3-Dehydroquinate <=> 3-Dehydroshikimate. 3-Dehydroquinate <=> 3-Dehydroshikimate + H2O (R03084, EC 4.2.1.10). Catalysed by 3-dehydroquinate dehydratase II: FRF71_03080.
4) 3-Dehydroshikimate <=> Shikimate. Shikimate + NADP+ <=> 3-Dehydroshikimate + NADPH + H+ (R02413, EC 1.1.1.25). Catalysed by shikimate dehydrogenase: FRF71_06110.
5) Shikimate <=> Shikimate 3-phosphate. ATP + Shikimate <=> ADP + Shikimate 3-phosphate (R02412, EC 2.7.1.71). Catalysed by shikimate kinase: FRF71_11490.
6) Shikimate 3-phosphate <=> 5-O-(1-Carboxyvinyl)-3-phosphoshikimate. Phosphoenolpyruvate + Shikimate 3-phosphate <=> Orthophosphate + 5-O-(1-Carboxyvinyl)-3-phosphoshikimate (R03460, EC 2.5.1.19). Catalysed by 3-phosphoshikimate 1-carboxyvinyltransferase: aroA (FRF71_10340).
7) 5-O-(1-Carboxyvinyl)-3-phosphoshikimate <=> Chorismate. 5-O-(1-Carboxyvinyl)-3-phosphoshikimate <=> Chorismate + Orthophosphate (R01714, EC 4.2.3.5). Catalysed by chorismate synthase: aroC (FRF71_03135).

## Reaction sequence 4
1) Chorismate <=> Anthranilate. Chorismate + Ammonia <=> Anthranilate + Pyruvate + H2O (R00985, EC 4.1.3.27). Catalysed by anthranilate synthase component I: FRF71_11850; anthranilate synthase component II: FRF71_11835. Alternatively: Chorismate + L-Glutamine <=> Anthranilate + Pyruvate + L-Glutamate (R00986, EC 4.1.3.27). Catalysed by anthranilate synthase component I: FRF71_11850; anthranilate synthase component II: FRF71_11835.
2) Anthranilate <=> N-(5-Phospho-D-ribosyl)anthranilate. N-(5-Phospho-D-ribosyl)anthranilate + Diphosphate <=> Anthranilate + 5-Phospho-alpha-D-ribose 1-diphosphate (R01073, EC 2.4.2.18). Catalysed by anthranilate phosphoribosyltransferase: trpD (FRF71_11830).
3) N-(5-Phospho-D-ribosyl)anthranilate <=> 1-(2-Carboxyphenylamino)-1-deoxy-D-ribulose 5-phosphate (R03509, EC 5.3.1.24). Catalysed by phosphoribosylanthranilate isomerase: FRF71_00105.
4) 1-(2-Carboxyphenylamino)-1-deoxy-D-ribulose 5-phosphate <=> Indoleglycerol phosphate. 1-(2-Carboxyphenylamino)-1-deoxy-D-ribulose 5-phosphate <=> Indoleglycerol phosphate + CO2 + H2O (R03508, EC 4.1.1.48). Catalysed by indole-3-glycerol phosphate synthase: trpC (FRF71_11825).
5) Indoleglycerol phosphate <=> L-Tryptophan. L-Serine + Indoleglycerol phosphate <=> L-Tryptophan + D-Glyceraldehyde 3-phosphate + H2O (R02722, EC 4.2.1.20). Catalysed by tryptophan synthase alpha chain: FRF71_00120; tryptophan synthase beta chain: trpB (FRF71_00115).

## Reaction sequence 5
1) Acetyl-CoA + Oxaloacetate <=> Citrate. Citrate + CoA <=> Acetyl-CoA + H2O + Oxaloacetate (R00351, EC 2.3.3.1). Catalysed by citrate synthase: FRF71_11795.
2) Citrate <=> cis-Aconitate. Citrate <=> cis-Aconitate + H2O (R01325, EC 4.2.1.3). Catalysed by aconitate hydratase A / 2-methylisocitrate dehydratase: acnA (FRF71_04355).
3) cis-Aconitate <=> Isocitrate. Isocitrate <=> cis-Aconitate + H2O (R01900, EC 4.2.1.3). Catalysed by aconitate hydratase A / 2-methylisocitrate dehydratase: acnA.
4) Isocitrate <=> Glyoxylate. Isocitrate <=> Succinate + Glyoxylate (R00479, EC 4.1.3.1). Catalysed by isocitrate/methylisocitrate lyase: FRF71_12000.
5) Acetyl-CoA + Glyoxylate <=> (S)-Malate. (S)-Malate + CoA <=> Acetyl-CoA + H2O + Glyoxylate (R00472, EC 2.3.3.9). Catalysed by malate synthase: FRF71_00770.
6) (S)-Malate <=> Oxaloacetate. (S)-Malate + NAD+ <=> Oxaloacetate + NADH + H+ (R00342, EC 1.1.1.37). Catalysed by malate dehydrogenase: mdh (FRF71_00905).

## Reaction sequence 6
1) L-Aspartate <=> 4-Phospho-L-aspartate. ATP + L-Aspartate <=> ADP + 4-Phospho-L-aspartate (R00480, EC 2.7.2.4). Catalysed by aspartate kinase: FRF71_03180.
2) 4-Phospho-L-aspartate <=> L-Aspartate 4-semialdehyde. L-Aspartate 4-semialdehyde + Orthophosphate + NADP+ <=> 4-Phospho-L-aspartate + NADPH + H+ (R02291, EC 1.2.1.11). Catalysed by aspartate-semialdehyde dehydrogenase: FRF71_01075, FRF71_10405.
3) L-Aspartate 4-semialdehyde <=> L-Homoserine. L-Homoserine + NAD+ <=> L-Aspartate 4-semialdehyde + NADH + H+ (R01773, EC 1.1.1.3). Catalysed by homoserine dehydrogenase: FRF71_06905. Alternatively: L-Homoserine + NADP+ <=> L-Aspartate 4-semialdehyde + NADPH + H+ (R01775, EC 1.1.1.3). Catalysed by homoserine dehydrogenase: FRF71_06905.
4) L-Homoserine <=> O-Phospho-L-homoserine. ATP + L-Homoserine <=> ADP + O-Phospho-L-homoserine (R01771, EC 2.7.1.39). Catalysed by homoserine kinase type II: thrB (FRF71_01605).
5) O-Phospho-L-homoserine <=> L-Threonine. O-Phospho-L-homoserine + H2O <=> L-Threonine + Orthophosphate (R01466, EC 4.2.3.1). Catalysed by threonine synthase: FRF71_02425.

## Reaction sequence 7 (genes listed for only part of it)
1) Geranylgeranyl diphosphate <=> Prephytoene diphosphate. 2 Geranylgeranyl diphosphate <=> Diphosphate + Prephytoene diphosphate (R02065, EC 2.5.1.32). Catalysed by 15-cis-phytoene synthase: FRF71_04745.
2) Prephytoene diphosphate <=> 15-cis-Phytoene. Prephytoene diphosphate <=> Diphosphate + 15-cis-Phytoene (R04218, EC 2.5.1.32). Catalysed by 15-cis-phytoene synthase: FRF71_04745.
3) 15-cis-Phytoene <=> 15,9'-dicis-Phytofluene. Reaction R09653. No gene is listed for this step.
4) 15,9'-dicis-Phytofluene <=> 9,15,9'-tricis-zeta-Carotene. Reaction R09654. No gene is listed for this step.
5) 9,15,9'-tricis-zeta-Carotene <=> 9,9'-dicis-zeta-Carotene. Reaction R09655. No gene is listed for this step.
6) 9,9'-dicis-zeta-Carotene <=> 7,9,9'-tricis-Neurosporene. Reaction R09656. No gene is listed for this step.
7) 7,9,9'-tricis-Neurosporene <=> 7,9,7',9'-tetracis-Lycopene. Reaction R09658. No gene is listed for this step.
8) 7,9,7',9'-tetracis-Lycopene <=> Lycopene. Reaction R07512. No gene is listed for this step.
9) From the product of step 2: 15-cis-Phytoene <=> all-trans-Phytofluene. 15-cis-Phytoene + Acceptor <=> all-trans-Phytofluene + Reduced acceptor (R09692, EC 1.3.99.28, 1.3.99.29, 1.3.99.31). Catalysed by phytoene desaturase: FRF71_04735.
10) all-trans-Phytofluene <=> all-trans-zeta-Carotene. all-trans-Phytofluene + Acceptor <=> all-trans-zeta-Carotene + Reduced acceptor (R04787, EC 1.3.99.28, 1.3.99.29, 1.3.99.31). Catalysed by phytoene desaturase: FRF71_04735.
11) all-trans-zeta-Carotene <=> all-trans-Neurosporene. all-trans-zeta-Carotene + Reduced acceptor + Oxygen <=> all-trans-Neurosporene + 2 H2O + Acceptor (R04798, EC 1.3.99.26, 1.3.99.28, 1.3.99.31). Catalysed by phytoene desaturase: FRF71_04735.
12) all-trans-Neurosporene <=> Lycopene. all-trans-Neurosporene + Reduced acceptor + Oxygen <=> Lycopene + Acceptor + 2 H2O (R04800, EC 1.3.99.26, 1.3.99.31). Catalysed by phytoene desaturase: FRF71_04735.

## Reaction sequence 8
1) Lycopene <=> 1-Hydroxy-1,2-dihydrolycopene. Lycopene + H2O <=> 1-Hydroxy-1,2-dihydrolycopene (R07519, EC 4.2.1.131). Catalysed by carotenoid 1,2-hydratase: FRF71_09125.
2) 1-Hydroxy-1,2-dihydrolycopene <=> 3,4-Dehydrorhodopin. 1-Hydroxy-1,2-dihydrolycopene + Acceptor <=> 3,4-Dehydrorhodopin + Reduced acceptor (R07520, EC 1.3.99.27). Catalysed by 1-hydroxycarotenoid 3,4-desaturase: crtI (FRF71_09130).
3) 3,4-Dehydrorhodopin <=> Anhydrorhodovibrin. 3,4-Dehydrorhodopin + S-Adenosyl-L-methionine <=> Anhydrorhodovibrin + S-Adenosyl-L-homocysteine (R07521, EC 2.1.1.210). Catalysed by demethylspheroidene O-methyltransferase: FRF71_09135.
4) Anhydrorhodovibrin <=> Rhodovibrin. Anhydrorhodovibrin + H2O <=> Rhodovibrin (R07522, EC 4.2.1.131). Catalysed by carotenoid 1,2-hydratase: FRF71_09125.
5) Rhodovibrin <=> Hydroxyspirilloxanthin (R07523, EC 1.3.99.27). Catalysed by 1-hydroxycarotenoid 3,4-desaturase: crtI.
6) Hydroxyspirilloxanthin <=> Spirilloxanthin. Hydroxyspirilloxanthin + S-Adenosyl-L-methionine <=> Spirilloxanthin + S-Adenosyl-L-homocysteine (R07524, EC 2.1.1.210). Catalysed by demethylspheroidene O-methyltransferase: FRF71_09135.

## Reaction sequence 9
1) 3-Methyl-2-oxobutanoic acid + Acetyl-CoA <=> alpha-Isopropylmalate. alpha-Isopropylmalate + CoA <=> Acetyl-CoA + 3-Methyl-2-oxobutanoic acid + H2O (R01213, EC 2.3.3.13). Catalysed by 2-isopropylmalate synthase: leuA (FRF71_14400).
2) alpha-Isopropylmalate <=> (2R,3S)-3-Isopropylmalate. alpha-Isopropylmalate <=> 2-Isopropylmaleate + H2O (R03968, EC 4.2.1.33). Catalysed by 3-isopropylmalate/(R)-2-methylmalate dehydratase large subunit: leuC (FRF71_09835), FRF71_10770; 3-isopropylmalate/(R)-2-methylmalate dehydratase small subunit: leuD (FRF71_09825), leuD (FRF71_10765). Then: (2R,3S)-3-Isopropylmalate <=> 2-Isopropylmaleate + H2O (R04001, EC 4.2.1.33). Catalysed by 3-isopropylmalate/(R)-2-methylmalate dehydratase large subunit: leuC, FRF71_10770; 3-isopropylmalate/(R)-2-methylmalate dehydratase small subunit: leuD.
3) (2R,3S)-3-Isopropylmalate => 4-Methyl-2-oxopentanoate. (2R,3S)-3-Isopropylmalate + NAD+ <=> (2S)-2-Isopropyl-3-oxosuccinate + NADH + H+ (R04426, EC 1.1.1.85). Catalysed by 3-isopropylmalate dehydrogenase: leuB (FRF71_01020). Then: 4-Methyl-2-oxopentanoate + CO2 <=> (2S)-2-Isopropyl-3-oxosuccinate (R01652). Non-enzymatic.

## Reaction sequence 10
1) Lycopene <=> gamma-Carotene (R05341, EC 5.5.1.19). Catalysed by lycopene beta-cyclase: crtY (FRF71_04730).
2) gamma-Carotene <=> beta-Carotene (R03824, EC 5.5.1.19). Catalysed by lycopene beta-cyclase: crtY.
3) beta-Carotene <=> beta-Cryptoxanthin. beta-Carotene + 2 Reduced ferredoxin + H+ + Oxygen <=> beta-Cryptoxanthin + 2 Oxidized ferredoxin + H2O (R07558, EC 1.14.15.24). Catalysed by beta-carotene 3-hydroxylase: FRF71_09840.
4) beta-Cryptoxanthin <=> Zeaxanthin. beta-Cryptoxanthin + 2 Reduced ferredoxin + H+ + Oxygen <=> Zeaxanthin + 2 Oxidized ferredoxin + H2O (R07559, EC 1.14.15.24). Catalysed by beta-carotene 3-hydroxylase: FRF71_09840.

## Reaction sequence 11
1) Chorismate <=> Prephenate (R01715, EC 5.4.99.5). Catalysed by chorismate mutase: FRF71_12375.
2) Prephenate <=> Phenylpyruvate. Prephenate <=> Phenylpyruvate + H2O + CO2 (R01373, EC 4.2.1.51). Catalysed by prephenate dehydratase: FRF71_04750.
3) Phenylpyruvate <=> L-Phenylalanine. L-Phenylalanine + 2-Oxoglutarate <=> Phenylpyruvate + L-Glutamate (R00694, EC 2.6.1.1, 2.6.1.57, 2.6.1.9). Catalysed by aspartate aminotransferase: FRF71_04525; histidinol-phosphate aminotransferase: FRF71_01860; aromatic-amino-acid transaminase: FRF71_09425.

## Reaction sequence 12
1) Chorismate <=> Prephenate. Reaction R01715 (FRF71_12375), as in step 1 of reaction sequence 11.
2) Prephenate <=> L-Arogenate. Oxaloacetate + L-Arogenate <=> L-Aspartate + Prephenate (R01731, EC 2.6.1.57). Catalysed by aromatic-amino-acid transaminase: FRF71_09425.
3) L-Arogenate <=> L-Tyrosine. L-Arogenate + NAD+ <=> L-Tyrosine + CO2 + NADH + H+ (R00732, EC 1.3.1.43). Catalysed by cyclohexadieny/prephenate dehydrogenase: FRF71_01865.

## Reaction sequence 13
1) L-Serine <=> O-Acetyl-L-serine. L-Serine + Acetyl-CoA <=> O-Acetyl-L-serine + CoA (R00586, EC 2.3.1.30). Catalysed by serine O-acetyltransferase: FRF71_00685.
2) O-Acetyl-L-serine + Hydrogen sulfide <=> L-Cysteine. O-Acetyl-L-serine + Hydrogen sulfide <=> L-Cysteine + Acetate (R00897, EC 2.5.1.47). Catalysed by cysteine synthase: FRF71_01415, cysK (FRF71_13815).

## Reaction sequence 14 (genes listed for only part of it)
1) GTP <=> 2,5-Diamino-6-(5-phospho-D-ribosylamino)pyrimidin-4(3H)-one. GTP + 4 H2O <=> Formate + 2,5-Diamino-6-(5-phospho-D-ribosylamino)pyrimidin-4(3H)-one + 2 Orthophosphate (R00425, EC 3.5.4.25). Catalysed by GTP cyclohydrolase II: ribA (FRF71_04610); 3,4-dihydroxy 2-butanone 4-phosphate synthase / GTP cyclohydrolase II: ribB (FRF71_13990).
2) 2,5-Diamino-6-(5-phospho-D-ribosylamino)pyrimidin-4(3H)-one <=> 5-Amino-6-(5'-phosphoribosylamino)uracil. 2,5-Diamino-6-(5-phospho-D-ribosylamino)pyrimidin-4(3H)-one + H2O <=> 5-Amino-6-(5'-phosphoribosylamino)uracil + Ammonia (R03459, EC 3.5.4.26). Catalysed by diaminohydroxyphosphoribosylaminopyrimidine deaminase / 5-amino-6-(5-phosphoribosylamino)uracil reductase: ribD (FRF71_09440).
3) 5-Amino-6-(5'-phosphoribosylamino)uracil <=> 5-Amino-6-(5'-phospho-D-ribitylamino)uracil. 5-Amino-6-(5'-phospho-D-ribitylamino)uracil + NADP+ <=> 5-Amino-6-(5'-phosphoribosylamino)uracil + NADPH + H+ (R03458, EC 1.1.1.193). Catalysed by diaminohydroxyphosphoribosylaminopyrimidine deaminase / 5-amino-6-(5-phosphoribosylamino)uracil reductase: ribD.
4) 5-Amino-6-(5'-phospho-D-ribitylamino)uracil <=> 5-Amino-6-(1-D-ribitylamino)uracil. Reaction R07280. No gene is listed for this step.
5) New starting compound: D-Ribulose 5-phosphate <=> L-3,4-Dihydroxybutan-2-one 4-phosphate. D-Ribulose 5-phosphate <=> L-3,4-Dihydroxybutan-2-one 4-phosphate + Formate (R07281, EC 4.1.99.12). Catalysed by 3,4-dihydroxy 2-butanone 4-phosphate synthase / GTP cyclohydrolase II: ribB.
6) 5-Amino-6-(1-D-ribitylamino)uracil + L-3,4-Dihydroxybutan-2-one 4-phosphate <=> 6,7-Dimethyl-8-(D-ribityl)lumazine. 5-Amino-6-(1-D-ribitylamino)uracil + L-3,4-Dihydroxybutan-2-one 4-phosphate <=> 6,7-Dimethyl-8-(D-ribityl)lumazine + 2 H2O + Orthophosphate (R04457, EC 2.5.1.78). Catalysed by 6,7-dimethyl-8-ribityllumazine synthase: FRF71_13995.
7) 6,7-Dimethyl-8-(D-ribityl)lumazine <=> Riboflavin. 2 6,7-Dimethyl-8-(D-ribityl)lumazine <=> Riboflavin + 5-Amino-6-(1-D-ribitylamino)uracil (R00066, EC 2.5.1.9). Catalysed by riboflavin synthase: FRF71_09435.
8) Riboflavin <=> FMN. ATP + Riboflavin <=> ADP + FMN (R00549, EC 2.7.1.26). Catalysed by riboflavin kinase / FMN adenylyltransferase: FRF71_06720.
9) FMN <=> FAD. ATP + FMN <=> Diphosphate + FAD (R00161, EC 2.7.7.2). Catalysed by riboflavin kinase / FMN adenylyltransferase: FRF71_06720.

## Reaction sequence 15 (genes listed for only part of it)
1) L-Glutamate <=> L-Glutamyl-tRNA(Glu). tRNA(Glu) + L-Glutamate + ATP <=> L-Glutamyl-tRNA(Glu) + Diphosphate + AMP (R05578, EC 6.1.1.17). Catalysed by glutamyl-tRNA synthetase: FRF71_07395, FRF71_11800.
2) L-Glutamyl-tRNA(Glu) <=> (S)-4-Amino-5-oxopentanoate. Reaction R04109. No gene is listed for this step.
3) (S)-4-Amino-5-oxopentanoate <=> 5-Aminolevulinate. Reaction R02272. No gene is listed for this step.
4) 5-Aminolevulinate <=> Porphobilinogen. 2 5-Aminolevulinate <=> Porphobilinogen + 2 H2O (R00036, EC 4.2.1.24). Catalysed by porphobilinogen synthase: hemB (FRF71_06275).
5) Porphobilinogen <=> Hydroxymethylbilane. 4 Porphobilinogen + H2O <=> Hydroxymethylbilane + 4 Ammonia (R00084, EC 2.5.1.61). Catalysed by hydroxymethylbilane synthase: hemC (FRF71_02720).
6) Hydroxymethylbilane <=> Uroporphyrinogen III. Hydroxymethylbilane <=> Uroporphyrinogen III + H2O (R03165, EC 4.2.1.75). Catalysed by uroporphyrinogen-III synthase: FRF71_02725.
7) Uroporphyrinogen III <=> Coproporphyrinogen III. Uroporphyrinogen III <=> Coproporphyrinogen III + 4 CO2 (R03197, EC 4.1.1.37). Catalysed by uroporphyrinogen decarboxylase: FRF71_06125.
8) Coproporphyrinogen III <=> Protoporphyrinogen IX. Coproporphyrinogen III + Oxygen <=> Protoporphyrinogen IX + 2 CO2 + 2 H2O (R03220, EC 1.3.3.3). Catalysed by coproporphyrinogen III oxidase: hemF (FRF71_05510). Alternatively: Coproporphyrinogen III + 2 S-Adenosyl-L-methionine <=> Protoporphyrinogen IX + 2 CO2 + 2 L-Methionine + 2 5'-Deoxyadenosine (R06895, EC 1.3.98.3). Catalysed by oxygen-independent coproporphyrinogen III oxidase: FRF71_02750.
9) Protoporphyrinogen IX => Protoporphyrin. Protoporphyrinogen IX + 3 Acceptor <=> Protoporphyrin + 3 Reduced acceptor (R12605, EC 1.3.99.-). Catalysed by protoporphyrinogen IX oxidase: FRF71_06130.
10) Protoporphyrin <=> Heme. Protoporphyrin + Fe2+ <=> Heme + 2 H+ (R00310, EC 4.98.1.1). Catalysed by protoporphyrin/coproporphyrin ferrochelatase: FRF71_08700.

## Reaction sequence 16 (genes listed for only part of it)
1) D-Glyceraldehyde 3-phosphate + Pyruvate <=> 1-Deoxy-D-xylulose 5-phosphate. Pyruvate + D-Glyceraldehyde 3-phosphate <=> 1-Deoxy-D-xylulose 5-phosphate + CO2 (R05636, EC 2.2.1.7). Catalysed by 1-deoxy-D-xylulose-5-phosphate synthase: FRF71_05015.
2) 1-Deoxy-D-xylulose 5-phosphate <=> 2-C-Methyl-D-erythritol 4-phosphate. 2-C-Methyl-D-erythritol 4-phosphate + NADP+ <=> 1-Deoxy-D-xylulose 5-phosphate + NADPH + H+ (R05688, EC 1.1.1.267). Catalysed by 1-deoxy-D-xylulose-5-phosphate reductoisomerase: FRF71_11685.
3) 2-C-Methyl-D-erythritol 4-phosphate <=> 4-(Cytidine 5'-diphospho)-2-C-methyl-D-erythritol. 2-C-Methyl-D-erythritol 4-phosphate + CTP <=> 4-(Cytidine 5'-diphospho)-2-C-methyl-D-erythritol + Diphosphate (R05633, EC 2.7.7.60). Catalysed by 2-C-methyl-D-erythritol 4-phosphate cytidylyltransferase / 2-C-methyl-D-erythritol 2,4-cyclodiphosphate synthase: FRF71_13485.
4) 4-(Cytidine 5'-diphospho)-2-C-methyl-D-erythritol <=> 2-Phospho-4-(cytidine 5'-diphospho)-2-C-methyl-D-erythritol. 4-(Cytidine 5'-diphospho)-2-C-methyl-D-erythritol + ATP <=> 2-Phospho-4-(cytidine 5'-diphospho)-2-C-methyl-D-erythritol + ADP (R05634, EC 2.7.1.148). Catalysed by 4-diphosphocytidyl-2-C-methyl-D-erythritol kinase: FRF71_00390.
5) 2-Phospho-4-(cytidine 5'-diphospho)-2-C-methyl-D-erythritol <=> 2-C-Methyl-D-erythritol 2,4-cyclodiphosphate. 2-Phospho-4-(cytidine 5'-diphospho)-2-C-methyl-D-erythritol <=> 2-C-Methyl-D-erythritol 2,4-cyclodiphosphate + CMP (R05637, EC 4.6.1.12). Catalysed by 2-C-methyl-D-erythritol 4-phosphate cytidylyltransferase / 2-C-methyl-D-erythritol 2,4-cyclodiphosphate synthase: FRF71_13485.
6) 2-C-Methyl-D-erythritol 2,4-cyclodiphosphate <=> 1-Hydroxy-2-methyl-2-butenyl 4-diphosphate. 2-C-Methyl-D-erythritol 2,4-cyclodiphosphate + 2 Reduced ferredoxin <=> 1-Hydroxy-2-methyl-2-butenyl 4-diphosphate + H2O + 2 Oxidized ferredoxin (R08689, EC 1.17.7.1). Catalysed by (E)-4-hydroxy-3-methylbut-2-enyl-diphosphate synthase: ispG (FRF71_04770). Alternatively: 1-Hydroxy-2-methyl-2-butenyl 4-diphosphate + H2O + Oxidized flavodoxin <=> 2-C-Methyl-D-erythritol 2,4-cyclodiphosphate + Reduced flavodoxin (R10859, EC 1.17.7.3). Catalysed by (E)-4-hydroxy-3-methylbut-2-enyl-diphosphate synthase: ispG.
7) 1-Hydroxy-2-methyl-2-butenyl 4-diphosphate <=> Isopentenyl diphosphate. 1-Hydroxy-2-methyl-2-butenyl 4-diphosphate + 2 Reduced ferredoxin + 2 H+ <=> Isopentenyl diphosphate + 2 Oxidized ferredoxin + H2O (R05884, EC 1.17.7.4). Catalysed by 4-hydroxy-3-methylbut-2-en-1-yl diphosphate reductase: ispH (FRF71_01600).
8) Isopentenyl diphosphate <=> Dimethylallyl diphosphate. Reaction R01123. No gene is listed for this step.

## Reaction sequence 17 (genes listed for only part of it)
1) L-Aspartate <=> 4-Phospho-L-aspartate. Reaction R00480 (FRF71_03180), as in step 1 of reaction sequence 6.
2) 4-Phospho-L-aspartate <=> L-Aspartate 4-semialdehyde. Reaction R02291 (FRF71_01075, FRF71_10405), as in step 2 of reaction sequence 6.
3) L-Aspartate 4-semialdehyde <=> (2S,4S)-4-Hydroxy-2,3,4,5-tetrahydrodipicolinate. L-Aspartate 4-semialdehyde + Pyruvate <=> (2S,4S)-4-Hydroxy-2,3,4,5-tetrahydrodipicolinate + H2O (R10147, EC 4.3.3.7). Catalysed by 4-hydroxy-tetrahydrodipicolinate synthase: FRF71_00280.
4) (2S,4S)-4-Hydroxy-2,3,4,5-tetrahydrodipicolinate <=> 2,3,4,5-Tetrahydrodipicolinate. 2,3,4,5-Tetrahydrodipicolinate + NAD+ + H2O <=> (2S,4S)-4-Hydroxy-2,3,4,5-tetrahydrodipicolinate + NADH + H+ (R04198, EC 1.17.1.8). Catalysed by 4-hydroxy-tetrahydrodipicolinate reductase: FRF71_03820. Alternatively: 2,3,4,5-Tetrahydrodipicolinate + NADP+ + H2O <=> (2S,4S)-4-Hydroxy-2,3,4,5-tetrahydrodipicolinate + NADPH + H+ (R04199, EC 1.17.1.8). Catalysed by 4-hydroxy-tetrahydrodipicolinate reductase: FRF71_03820.
5) 2,3,4,5-Tetrahydrodipicolinate <=> LL-2,6-Diaminoheptanedioate. Reaction R07613. No gene is listed for this step.
6) LL-2,6-Diaminoheptanedioate <=> meso-2,6-Diaminoheptanedioate (R02735, EC 5.1.1.7). Catalysed by diaminopimelate epimerase: FRF71_12965.
7) meso-2,6-Diaminoheptanedioate <=> L-Lysine. meso-2,6-Diaminoheptanedioate <=> L-Lysine + CO2 (R00451, EC 4.1.1.20). Catalysed by diaminopimelate decarboxylase: lysA (FRF71_02530), FRF71_12640.

## Reaction sequence 18 (genes listed for only part of it)
1) Chorismate <=> 4-Hydroxybenzoate. Reaction R01302. No gene is listed for this step.
2) 4-Hydroxybenzoate + all-trans-Polyprenyl diphosphate <=> 4-Hydroxy-3-polyprenylbenzoate. all-trans-Polyprenyl diphosphate + 4-Hydroxybenzoate <=> 4-Hydroxy-3-polyprenylbenzoate + Diphosphate (R05000, EC 2.5.1.39). Catalysed by 4-hydroxybenzoate polyprenyltransferase: FRF71_02285.
3) 4-Hydroxy-3-polyprenylbenzoate <=> 2-Polyprenylphenol. Reaction R04985. No gene is listed for this step.
4) 2-Polyprenylphenol <=> 2-Polyprenyl-6-hydroxyphenol. Reaction R08768. No gene is listed for this step.
5) 2-Polyprenyl-6-hydroxyphenol <=> 2-Polyprenyl-6-methoxyphenol. 2-Polyprenyl-6-hydroxyphenol + S-Adenosyl-L-methionine <=> 2-Polyprenyl-6-methoxyphenol + S-Adenosyl-L-homocysteine (R08769, EC 2.1.1.222). Catalysed by 2-polyprenyl-6-hydroxyphenyl methylase / 3-demethylubiquinone-9 3-methyltransferase: ubiG (FRF71_03175).
6) 2-Polyprenyl-6-methoxyphenol <=> 2-Methoxy-6-all-trans-polyprenyl-1,4-benzoquinol. 2-Polyprenyl-6-methoxyphenol + Oxygen <=> 2-Methoxy-6-all-trans-polyprenyl-1,4-benzoquinol + H2O (R12658, EC 1.14.13.-). Catalysed by 2-octaprenyl-6-methoxyphenol hydroxylase: FRF71_02735.
7) 2-Methoxy-6-all-trans-polyprenyl-1,4-benzoquinol <=> 5-Methoxy-2-methyl-3-(all-trans-polyprenyl)benzene-1,4-diol. S-Adenosyl-L-methionine + 2-Methoxy-6-all-trans-polyprenyl-1,4-benzoquinol <=> S-Adenosyl-L-homocysteine + 5-Methoxy-2-methyl-3-(all-trans-polyprenyl)benzene-1,4-diol (R09737, EC 2.1.1.201). Catalysed by demethylmenaquinone methyltransferase / 2-methoxy-6-polyprenyl-1,4-benzoquinol methylase: FRF71_03890.
8) 5-Methoxy-2-methyl-3-(all-trans-polyprenyl)benzene-1,4-diol <=> 3-Demethylubiquinol. 5-Methoxy-2-methyl-3-(all-trans-polyprenyl)benzene-1,4-diol + Reduced acceptor + Oxygen <=> 3-Demethylubiquinol + Acceptor + H2O (R12067, EC 1.14.99.60). Catalysed by 3-demethoxyubiquinol 3-hydroxylase: FRF71_06395.
9) 3-Demethylubiquinol <=> Ubiquinol. S-Adenosyl-L-methionine + 3-Demethylubiquinol <=> S-Adenosyl-L-homocysteine + Ubiquinol (R12657, EC 2.1.1.64). Catalysed by 2-polyprenyl-6-hydroxyphenyl methylase / 3-demethylubiquinone-9 3-methyltransferase: ubiG.

## Reaction sequence 19 (genes listed for only part of it)
1) L-Glutamyl-tRNA(Glu) <=> (S)-4-Amino-5-oxopentanoate. Reaction R04109. No gene is listed for this step.
2) (S)-4-Amino-5-oxopentanoate <=> 5-Aminolevulinate. Reaction R02272. No gene is listed for this step.

The pathway described above: Biosynthesis of secondary metabolites - Novosphingobium ginsenosidimutans
KEGG pathway ngf01110
Class: Pathway map
